Cardiolipin Biosynthesis CL(16:0/16:1(11Z)/18:1(9Z)/20:1(11Z)) (PW012510)

Organism: Saccharomyces cerevisiae S288C
Source: YMDB

Reactions of these enzymes among the pathway's metabolites
1. PA(16:0/16:1(11Z)) + Hydrogen Ion + Cytidine triphosphate => Pyrophosphate + CDP-DG(16:0/16:1(11Z)); enzyme: Phosphatidate cytidylyltransferase (CDS1), Phosphatidate cytidylyltransferase, mitochondrial (TAM41)
2. CDP-DG(16:0/16:1(11Z)) + Glycerol 3-phosphate => PGP(16:0/16:1(11Z)) + Hydrogen Ion + Cytidine monophosphate; enzyme: CDP-diacylglycerol--glycerol-3-phosphate 3-phosphatidyltransferase (PGS1)
3. PGP(16:0/16:1(11Z)) + Water => Phosphate + PG(16:0/16:1(11Z)); enzyme: Phosphatidylglycerophosphatase GEP4, mitochondrial (GEP4)
4. PG(16:0/16:1(11Z)) + CDP-DG(18:1(9Z)/20:1(11Z)) => Cytidine monophosphate + Hydrogen Ion + CL(16:0/16:1(11Z)/18:1(9Z)/20:1(11Z)); enzyme: Cardiolipin synthase (CRD1)
5. CL(16:0/16:1(11Z)/18:1(9Z)/20:1(11Z)) => 1-MLCL(0:0/16:0/16:0/16:0); enzyme: Cld1p (N1P9W4)
6. 2-MLCL(16:0/16:0/16:0/0:0) => CL(16:0/16:1(11Z)/18:1(9Z)/20:1(11Z)); enzyme: Taz1p (N1NWI7)

Proteins
Probable 1-acyl-sn-glycerol-3-phosphate acyltransferase (SLC1, YDL052C, P33333); Glycerol-3-phosphate O-acyltransferase 1 (GPT1, YBL011W, P32784); Glycerol-3-phosphate O-acyltransferase 2 (GPT2, YKR067W, P36148); Lysophospholipid acyltransferase (ALE1, YOR175C, Q08548); CDP-diacylglycerol--glycerol-3-phosphate 3-phosphatidyltransferase (PGS1, YCL004W, P25578); Phosphatidate cytidylyltransferase (CDS1, YBR029C, P38221); Cardiolipin synthase (CRD1, YDL142C, Q07560); Lipase 5 (TGL5, YOR081C, Q12043); Lipase 4 (TGL4, YKR089C, P36165); Phosphatidylglycerophosphatase GEP4, mitochondrial (GEP4, YHR100C, P38812); Taz1p (N1NWI7); Cld1p (N1P9W4); Mitochondrial distribution and morphology protein 35 (MDM35, YKL053C-A, O60200); Mitochondrial distribution and morphology protein 10 (MDM10, YAL010C, P18409); Maintenance of mitochondrial morphology protein 1 (MMM1, YLL006W, P41800); Mitochondrial distribution and morphology protein 34 (MDM34, YGL219C, P53083); Phosphatidate cytidylyltransferase, mitochondrial (TAM41, YGR046W, P53230); Protein UPS1, mitochondrial (UPS1, YLR193C, Q05776); Lysophosphatidic acid:oleoyl-CoA acyltransferase 1 (LOA1, YPR139C, Q06508); Mitochondrial distribution and morphology protein 12 (MDM12, YOL009C, Q92328)

Metabolites
Coenzyme A; Glycerol 3-phosphate; Pyrophosphate; LPA(16:0/0:0); Cytidine triphosphate; Palmityl-CoA; Dihydroxyacetone phosphate; Cytidine monophosphate; NADPH; NADP; hexadec-2-enoyl-CoA; palmitoyl-CoA; hydron; water; phosphate; PA(16:0/16:1(9Z)); CL(16:0/16:1(11Z)/18:1(9Z)/20:1(11Z)); 1-MLCL(0:0/16:0/16:0/16:0); 2-MLCL(16:0/16:0/16:0/0:0); CDP-DG(16:0/16:1(11Z)); CDP-DG(18:1(9Z)/20:1(11Z)); PA(16:0/16:1(11Z)); PGP(16:0/16:1(11Z)); PG(16:0/16:1(11Z)); Glycerone phosphate